Cardiolipin Biosynthesis CL(18:1(9Z)/18:1(9Z)/22:5(4Z,7Z,10Z,13Z,16Z)/16:0) (SMP0079265, PW080281)

Organism: Bos taurus
Category: Metabolic

Summary:
Cardiolipin (CL) is an important component of the inner mitochondrial membrane where it constitutes about 20% of the total lipid composition. It is essential for the optimal function of numerous enzymes that are involved in mitochondrial energy metabolism. (Wikipedia) Cardiolipin biosynthesis occurs mainly in the mitochondria, but there also exists an alternative synthesis route for CDP-diacylglycerol that takes place in the endoplasmic reticulum. This second route may supplement this pathway. All membrane-localized enzymes are coloured dark green in the image. First, dihydroxyacetone phosphate (or glycerone phosphate) from glycolysis is used by the cytosolic enzyme glycerol-3-phosphate dehydrogenase [NAD(+)] to synthesize sn-glycerol 3-phosphate. Second, the mitochondrial outer membrane enzyme glycerol-3-phosphate acyltransferase esterifies an acyl-group to the sn-1 position of sn-glycerol 3-phosphate to form 1-acyl-sn-glycerol 3-phosphate (lysophosphatidic acid or LPA). Third, the enzyme 1-acyl-sn-glycerol-3-phosphate acyltransferase converts LPA into phosphatidic acid (PA or 1,2-diacyl-sn-glycerol 3-phosphate) by esterifying an acyl-group to the sn-2 position of the glycerol backbone. PA is then transferred to the inner mitochondrial membrane to continue cardiolipin synthesis. Fourth, magnesium-dependent phosphatidate cytidylyltransferase catalyzes the conversion of PA into CDP-diacylglycerol. Fifth, CDP-diacylglycerol--glycerol-3-phosphate 3-phosphatidyltransferase synthesizes phosphatidylglycerophosphate (PGP). Sixth, phosphatidylglycerophosphatase and protein-tyrosine phosphatase dephosphorylates PGP to form phosphatidylglycerol (PG). Last, cardiolipin synthase catalyzes the synthesis of cardiolipin by transferring a phosphatidyl group from a second CDP-diacylglycerol to PG. It requires a divalent metal cation cofactor.

Reactions and transport:
1. NADH + Dihydroxyacetone phosphate + Hydrogen Ion => NAD + Glycerol 3-phosphate; enzyme: Glycerol-3-phosphate dehydrogenase [NAD(+)], cytoplasmic (GPD1)
2. Oleoyl-CoA + Glycerol 3-phosphate => Coenzyme A + LPA(18:1(9Z)/0:0); enzyme: Dihydroxyacetone phosphate acyltransferase (GNPAT)
3. LPA(18:1(9Z)/0:0) + Oleoyl-CoA => Coenzyme A + PA(18:1(9Z)/18:1(9Z)); enzyme: 1-acyl-sn-glycerol-3-phosphate acyltransferase delta (AGPAT4)
4. Transport: PA(18:1(9Z)/18:1(9Z)) [Mitochondrial Outer Membrane] => PA(18:1(9Z)/18:1(9Z)) [Mitochondrial Inner Membrane]
5. Cytidine triphosphate + PA(18:1(9Z)/18:1(9Z)) => CDP-DG(18:1(9Z)/18:1(9Z)) + Pyrophosphate; enzyme: Phosphatidate cytidylyltransferase 2 (CDS2); EC 2.7.7.41
6. CDP-DG(18:1(9Z)/18:1(9Z)) + Glycerol 3-phosphate => Cytidine monophosphate + PGP(18:1(9Z)/18:1(9Z)); enzyme: CDP-diacylglycerol--glycerol-3-phosphate 3-phosphatidyltransferase, mitochondrial (PGS1); EC 2.7.8.5
7. Water + PGP(18:1(9Z)/18:1(9Z)) => PG(18:1(9Z)/18:1(9Z)) + Phosphate; enzyme: Protein tyrosine phosphatase, mitochondrial 1 (PTPMT1)
8. PG(18:1(9Z)/18:1(9Z)) + CDP-DG(22:5(4Z,7Z,10Z,13Z,16Z)/16:0) => Cytidine monophosphate + CL(18:1(9Z)/18:1(9Z)/22:5(4Z,7Z,10Z,13Z,16Z)/16:0); enzyme: CRLS1 protein (CRLS1)

Linked pathways:
Glycolysis via Dihydroxyacetone phosphate

Proteins:
Glycerol-3-phosphate dehydrogenase [NAD(+)], cytoplasmic (GPD1, Q5EA88); Phosphatidate cytidylyltransferase 2 (CDS2, A0JNC1); Dihydroxyacetone phosphate acyltransferase (GNPAT, A4IF87); CDP-diacylglycerol--glycerol-3-phosphate 3-phosphatidyltransferase, mitochondrial (PGS1, Q2KJ28); CRLS1 protein (CRLS1, A5PJS7); Protein tyrosine phosphatase, mitochondrial 1 (PTPMT1, Q2NKZ7); 1-acyl-sn-glycerol-3-phosphate acyltransferase delta (AGPAT4, Q5E9R2)

Metabolites:
CDP-DG(18:1(9Z)/18:1(9Z)); CDP-DG(22:5(4Z,7Z,10Z,13Z,16Z)/16:0); CL(18:1(9Z)/18:1(9Z)/22:5(4Z,7Z,10Z,13Z,16Z)/16:0); Coenzyme A; Cytidine monophosphate; Cytidine triphosphate; Dihydroxyacetone phosphate; Glycerol 3-phosphate; Hydrogen Ion; LPA(18:1(9Z)/0:0); NAD; NADH; Oleoyl-CoA; PA(18:1(9Z)/18:1(9Z)); PG(18:1(9Z)/18:1(9Z)); PGP(18:1(9Z)/18:1(9Z)); Phosphate; Pyrophosphate; Water